glycerol-3-phosphate shuttle in an organism or community that the file does not name
Subsystem of filtered-Reactions.tbl (DriesClose/Validation-PaRMMoSaHN), a genome-scale metabolic model of an organism or community that the file does not name. It holds 8 reactions and 2 genes.

1. sn-Glycerol-3-phosphate:NAD+ 2-oxidoreductase, EC 1.1.1.8
   H+ + NADH + Glycerone-phosphate → NAD + Glycerol-3-phosphate  (cytosol)
   Genes: MAHDIM_07610

2. glycerol-3-phosphate dehydrogenase (menaquinone 7), EC 1.1.5.3
   Glycerol-3-phosphate + Menaquinone 7 → Glycerone-phosphate + mql7  (cytosol)
   Genes: MAHDIM_07115

3. sn-glycerol 3-phosphate:ubiquinone-8 oxidoreductase, EC 1.1.5.3
   Glycerol-3-phosphate + Ubiquinone-8 → Glycerone-phosphate + Ubiquinol-8  (cytosol)
   Genes: MAHDIM_07115

4. glycerol-3-phosphate dehydrogenase (menaquinone-8), EC 1.1.5.3
   Glycerol-3-phosphate + Menaquinone 8 → Glycerone-phosphate + Menaquinol 8  (cytosol)
   Genes: MAHDIM_07115

5. anaerobic glycerol-3-phosphate dehydrogenase, EC 1.1.5.3
   Glycerol-3-phosphate + 2-Demethylmenaquinone 8 → Glycerone-phosphate + 2-Demethylmenaquinol 8  (cytosol)
   Genes: MAHDIM_07115

6. glycerol-3-phosphate dehydrogenase (methylmenaquinone 7), EC 1.1.5.3
   Glycerol-3-phosphate + methylmenaquinone 7 → Glycerone-phosphate + methymenaquinol 7  (cytosol)
   Genes: MAHDIM_07115

7. sn-glycerol 3-phosphate:ubiquinone oxidoreductase, EC 1.1.5.3
   Glycerol-3-phosphate + Q → Glycerone-phosphate + QH2  (cytosol)
   Genes: MAHDIM_07115

8. sn-glycerol 3-phosphate:quinone oxidoreductase, EC 1.1.5.3
   Glycerol-3-phosphate + Chinone → Glycerone-phosphate + Quinol  (cytosol)
   Genes: MAHDIM_07115